One subsystem of Synechocystis sp. PCC 6803 (matthiaskoenig/cy3sbml), a genome-scale metabolic model of Synechocystis sp. PCC 6803: 6 reactions and 6 genes.
The model file names no subsystems; reactions are grouped by the subsystem or pathway that their identifiers have in BiGG, VMH, KEGG or MetaCyc, so a group may be only a fragment of its pathway.

- CO2 + ATP + Ammonium → Carbamoyl phosphate + 2 H+ + ADP in the cytosol. Carbamate kinase (EC 2.7.2.2), encoded by arcC.
- 2 Reduced ferredoxin + 2 H+ + L-Glutamine + 2-Oxoglutarate → 2 L-Glutamate + 2 Oxidized ferredoxin in the cytosol. L-glutamate - ferredoxin oxidoreductase (EC 1.4.7.1), encoded by gltB.
- 5,10-Methylenetetrahydrofolate + CO2 + Nicotinamide adenine dinucleotide - reduced + Ammonium → 5,6,7,8-Tetrahydrofolate + Nicotinamide adenine dinucleotide + Glycine in the cytosol. GLYCL - 2 (EC 1.4.4.2, 1.8.1.4, 2.1.2.10), encoded by gcvT.
- 2 Reduced ferredoxin + 2 H+ + Nitrate → H2O + Nitrite + 2 Oxidized ferredoxin in the cytosol. ferredoxin-nitrate reductase (EC 1.7.7.2), encoded by narB.
- 6 Reduced ferredoxin + 8 H+ + Nitrite → 2 H2O + 6 Oxidized ferredoxin + Ammonium in the cytosol. Ferredoxin-Nitrite Reductase (EC 1.7.7.1), encoded by nirA.
- 3 H+ + Cyanate + Bicarbonate → 2 CO2 + Ammonium in the cytosol. Cyanate aminohydrolase (EC 4.2.1.104), encoded by cynS.

Subsystem: Nitrogen metabolism